Generic genome-scale metabolic model of Homo sapiens (vttresearch/Comp2GPR): Methionine and cysteine metabolism
Organism: Homo sapiens
12 reactions and 8 genes.
The model file names no subsystems; reactions are grouped by the subsystem or pathway that their identifiers have in BiGG, VMH, KEGG or MetaCyc, so a group may be only a fragment of its pathway.

- SAM + THF → 5-methyl-THF + SAH in the cytosol. histamine N-methyltransferase (SAM) (EC 2.1.1.8), encoded by HNMT.
- H2O + N-acetylmethionine ⇌ acetate + methionine in the cytosol. aminoacylase (N-acetylmethionine) (EC 3.5.1.14), encoded by ACY1. PMID 9518469.
- methionine + pyruvate ⇌ alanine + 4-Methyl-Thio-Oxo-Butyrate in the cytosol. Methionine Transaminase (EC 3.1.1.3), no gene assigned. PMID 1770796, 3689352, 7848263, 619045.
- H+ + 4-Methyl-Thio-Oxo-Butyrate → CO2 + 3-Methyl-Thio-Propionate in the cytosol. Methionine Decarboxylase (EC 3.1.1.3), no gene assigned. PMID 100496, 619045.
- cystine + H+ + NADPH ⇌ 2 cysteine + NADP+ in the cytosol. thioredoxin-disulfide reductase (NADPH) (cystine) (EC 1.8.1.9), encoded by TXNRD2 or TXNRD3 or TXNRD1. PMID 18042542.
- cystine + H+ + NADH ⇌ 2 cysteine + NAD+ in the cytosol. L-cysteine:NAD+ oxidoreductase (EC 1.8.1.6), no gene assigned.
- cysteine + H+ + sulfite ⇌ S-Sulfo-L-Cysteine in the cytosol. Formation of Sulfocysteine, no gene assigned. PMID 2621485.
- dimethylglycine + H+ + SAH → SAM + sarcosine in the cytosol. S-adenosyl-L-methionine:sarcosine N-methyltransferase (EC 1.5.8.4), encoded by SARDH or DMGDH.
- CoA + H+ + N-acetylmethionine ⇌ acetyl-CoA + methionine in the mitochondria. N-acetylglutamate synthase (N-acetylmethionine) (EC 2.3.1.1), encoded by NAGS. PMID 12594532, 12459178.
- CoA + H+ + N-acetyl-L-cysteine ⇌ acetyl-CoA + cysteine in the mitochondria. N-acetylglutamate synthase (N-acetyl-L-cysteine) (EC 2.3.1.1), encoded by NAGS. PMID 8898873, 7126172.
- 2 hypotaurine + O2 → 2 taurine in the extracellular. Hypotaurine Oxidase, Extracellular, no gene assigned.
- 2 GSH + L-Homocystine ⇌ GSSG + 2 homocysteine in the cytosol. Formation of Homocystine, no gene assigned. PMID 6808450, 24302617.